Enterobacter-Hormaechei (paromita98/RECONSTRUCTION-OF-GENOME-SCALE-METABOLIC-MODEL): maresin biosynthesis
Organism: Enterobacter hormaechei
25 reactions and 1 gene.

1. Phosphatidylcholine 2-acylhydrolase (rxn05965_c0), EC 3.1.1.4
   H2O + Lecithin <-> H+ + Carboxylic acid + 2-Lysolecithin  (cytosol)
   Genes: NZ_CP035385_1_196952_197818

2. Plasmenylethanolamine 2-acylhydrolase (rxn07256_c0), EC 3.1.1.4
   H2O + Plasmenylethanolamine <-> H+ + Carboxylic acid + 1-Alkenylglycerophosphoethanolamine  (cytosol)
   Genes: NZ_CP035385_1_196952_197818

3. Plasmanylcholine 2-acylhydrolase (rxn07264_c0), EC 3.1.1.4
   H2O + 1-Radyl-2-acyl-sn-glycero-3-phosphocholine <-> H+ + Carboxylic acid + 1-Alkyl-sn-glycero-3-phosphocholine  (cytosol)
   Genes: NZ_CP035385_1_196952_197818

4. Plasmenylcholine 2-acylhydrolase (rxn11977_c0), EC 3.1.1.4
   H2O + Plasmenylcholine <-> H+ + Carboxylic acid + 1-Alkenylglycerophosphocholine  (cytosol)
   Genes: NZ_CP035385_1_196952_197818

5. Plasmenylcholine 2-acylhydrolase (rxn06312_c0), EC 3.1.1.4
   H2O + Plasmenylcholine <-> H+ + 1-Alkenylglycerophosphocholine + Alkanate  (cytosol)
   Genes: NZ_CP035385_1_196952_197818

6. Phospholipase A2 (phosphatidate, n-C12:0) (periplasm) (rxn09144_c0), EC 3.1.1.4
   H2O + 1,2-didodecanoyl-sn-glycerol 3-phosphate -> 2 H+ + ddca + 1-dodecanoyl-sn-glycerol 3-phosphate  (cytosol)
   Genes: NZ_CP035385_1_196952_197818

7. Phospholipase A2 (phosphatidate, n-C14:0) (periplasm) (rxn09145_c0), EC 3.1.1.4
   H2O + 1,2-ditetradecanoyl-sn-glycerol 3-phosphate -> 2 H+ + Myristic acid + 1-tetradecanoyl-sn-glycerol 3-phosphate  (cytosol)
   Genes: NZ_CP035385_1_196952_197818

8. Phospholipase A2 (phosphatidate, n-C14:1) (periplasm) (rxn09146_c0), EC 3.1.1.4
   H2O + 1,2-ditetradec-7-enoyl-sn-glycerol 3-phosphate -> H+ + 1-tetradec-7-enoyl-sn-glycerol 3-phosphate + tetradecenoate  (cytosol)
   Genes: NZ_CP035385_1_196952_197818

9. Phospholipase A2 (phosphatidate, n-C16:0) (periplasm) (rxn09147_c0), EC 3.1.1.4
   H2O + 1,2-dihexadecanoyl-sn-glycerol 3-phosphate -> H+ + Palmitate + 1-hexadecanoyl-sn-glycerol 3-phosphate  (cytosol)
   Genes: NZ_CP035385_1_196952_197818

10. Phospholipase A2 (phosphatidate, n-C16:1) (periplasm) (rxn09148_c0), EC 3.1.1.4
   H2O + 1,2-dihexadec-9-enoyl-sn-glycerol 3-phosphate -> H+ + 1-hexadec-9-enoyl-sn-glycerol 3-phosphate + hexadecenoate  (cytosol)
   Genes: NZ_CP035385_1_196952_197818

11. Phospholipase A2 (phosphatidate, n-C18:0) (periplasm) (rxn09149_c0), EC 3.1.1.4
   H2O + 1,2-dioctadecanoyl-sn-glycerol 3-phosphate -> 2 H+ + 1-octadecanoyl-sn-glycerol 3-phosphate + ocdca  (cytosol)
   Genes: NZ_CP035385_1_196952_197818

12. Phospholipase A2 (phosphatidate, n-C18:1) (periplasm) (rxn09150_c0), EC 3.1.1.4
   H2O + 1,2-dioctadec-11-enoyl-sn-glycerol 3-phosphate -> H+ + 1-octadec-11-enoyl-sn-glycerol 3-phosphate + octadecenoate  (cytosol)
   Genes: NZ_CP035385_1_196952_197818

13. Phospholipase A2 (phosphatidylethanolamine, n-C12:0) (periplasm) (rxn09151_c0), EC 3.1.1.4
   H2O + phosphatidylethanolamine didodecanoyl -> H+ + ddca + 1-Acyl-sn-glycero-3-phosphoethanolamine dodecanoyl  (cytosol)
   Genes: NZ_CP035385_1_196952_197818

14. Phospholipase A2 (phosphatidylethanolamine, n-C14:0) (periplasm) (rxn09152_c0), EC 3.1.1.4
   H2O + phosphatidylethanolamine ditetradecanoyl -> H+ + Myristic acid + 1-Acyl-sn-glycero-3-phosphoethanolamine tetradecanoyl  (cytosol)
   Genes: NZ_CP035385_1_196952_197818

15. Phospholipase A2 (phosphatidylethanolamine, n-C14:1) (periplasm) (rxn09153_c0), EC 3.1.1.4
   H2O + phosphatidylethanolamine ditetradec-7-enoyl -> H+ + tetradecenoate + 1-Acyl-sn-glycero-3-phosphoethanolamine tetradec-7-enoyl  (cytosol)
   Genes: NZ_CP035385_1_196952_197818

16. Phospholipase A2 (phosphatidylethanolamine, n-C16:0) (periplasm) (rxn09154_c0), EC 3.1.1.4
   H2O + phosphatidylethanolamine dihexadecanoyl -> H+ + Palmitate + 1-Acyl-sn-glycero-3-phosphoethanolamine hexadecanoyl  (cytosol)
   Genes: NZ_CP035385_1_196952_197818

17. Phospholipase A2 (phosphatidylethanolamine, n-C16:1) (periplasm) (rxn09155_c0), EC 3.1.1.4
   H2O + phosphatidylethanolamine dihexadec-9enoyl -> H+ + hexadecenoate + 1-Acyl-sn-glycero-3-phosphoethanolamine hexadec-9-enoyl  (cytosol)
   Genes: NZ_CP035385_1_196952_197818

18. Phospholipase A2 (phosphatidylethanolamine, n-C18:1) (periplasm) (rxn09157_c0), EC 3.1.1.4
   H2O + phosphatidylethanolamine dioctadec-11-enoyl -> H+ + octadecenoate + L-2-Lysophosphatidylethanolamine  (cytosol)
   Genes: NZ_CP035385_1_196952_197818

19. Phospholipase A2 (phosphatidylglycerol, n-C12:0) (periplasm) (rxn09158_c0), EC 3.1.1.4
   H2O + Phosphatidylglycerol didodecanoyl -> H+ + ddca + 1-Acyl-sn-glycero-3-phosphoglycerol dodecanoyl  (cytosol)
   Genes: NZ_CP035385_1_196952_197818

20. Phospholipase A2 (phosphatidylglycerol, n-C14:0) (periplasm) (rxn09159_c0), EC 3.1.1.4
   H2O + Phosphatidylglycerol ditetradecanoyl -> H+ + Myristic acid + 1-Acyl-sn-glycero-3-phosphoglycerol tetradecanoyl  (cytosol)
   Genes: NZ_CP035385_1_196952_197818

21. Phospholipase A2 (phosphatidylglycerol, n-C14:1) (periplasm) (rxn09160_c0), EC 3.1.1.4
   H2O + Phosphatidylglycerol ditetradec-7-enoyl -> H+ + tetradecenoate + 1-Acyl-sn-glycero-3-phosphoglycerol tetradec-7-enoyl  (cytosol)
   Genes: NZ_CP035385_1_196952_197818

22. Phospholipase A2 (phosphatidylglycerol, n-C16:0) (periplasm) (rxn09161_c0), EC 3.1.1.4
   H2O + Phosphatidylglycerol dihexadecanoyl -> H+ + Palmitate + 1-Acyl-sn-glycero-3-phosphoglycerol hexadecanoyl  (cytosol)
   Genes: NZ_CP035385_1_196952_197818

23. Phospholipase A2 (phosphatidylglycerol, n-C16:1) (periplasm) (rxn09162_c0), EC 3.1.1.4
   H2O + Phosphatidylglycerol dihexadec-9-enoyl -> H+ + hexadecenoate + 1-Acyl-sn-glycero-3-phosphoglycerol hexadec-9-enoyl  (cytosol)
   Genes: NZ_CP035385_1_196952_197818

24. Phospholipase A2 (phosphatidylglycerol, n-C18:0) (periplasm) (rxn09163_c0), EC 3.1.1.4
   H2O + Phosphatidylglycerol dioctadecanoyl -> H+ + ocdca + 1-Acyl-sn-glycero-3-phosphoglycerol octadecanoyl  (cytosol)
   Genes: NZ_CP035385_1_196952_197818

25. Phospholipase A2 (phosphatidylglycerol, n-C18:1) (periplasm) (rxn09164_c0), EC 3.1.1.4
   H2O + Phosphatidylglycerol dioctadec-11-enoyl -> H+ + octadecenoate + 1-Acyl-sn-glycero-3-phosphoglycerol octadec-11-enoyl  (cytosol)
   Genes: NZ_CP035385_1_196952_197818